Escherichia_coli_O157:H7_str._Sakai_Metacyc (JunGeng/Microbiota-D3): purine ribonucleosides degradation
Organism: Escherichia coli O157:H7 str. Sakai
6 reactions and 4 genes.

reaction | equation | compartment | EC | gene rule | PMID
RXN0-5199: guanosine phosphorylase | guanosine + phosphate <=> guanine + alpha-D-ribose-1-phosphate | system | 2.4.2.15, 2.4.2.1 | yaiE or deoD | -
INOPHOSPHOR-RXN: inosine phosphorylase | inosine + phosphate <=> hypoxanthine + alpha-D-ribose-1-phosphate | system | 2.4.2.1 | yaiE or deoD | 11337031
ADENPHOSPHOR-RXN: adenosine phosphorylase | adenosine + phosphate <=> adenine + alpha-D-ribose-1-phosphate | system | 2.4.2.1 | yaiE or deoD | -
PPENTOMUT-RXN: phosphodeoxyribomutase;alpha-D-ribose 1,5-phosphomutase | alpha-D-ribose-1-phosphate <=> ribose-5-phosphate | system | 5.4.2.7 | deoB | -
ADENODEAMIN-RXN: adenosine deaminase | adenosine + H+ + H2O => ammonium + inosine | system | 3.5.4.4 | add | -
XANTHOSINEPHOSPHORY-RXN: xanthosine phosphorylase;purine nucleoside phosphorylase | phosphate + xanthosine => alpha-D-ribose-1-phosphate + xanthine | system | 2.4.2.1 | yaiE | 11337031, 12180982

Genes: yaiE, deoD, add, deoB